One subsystem of Path2Models BMID000000142479, a genome-scale metabolic model of Escherichia coli NA114: 35 reactions and 67 genes.
The model assigns no subsystems; reactions are grouped by the KEGG pathway of their KEGG reaction, so a group may be only a fragment of its pathway. Arrows are two-way because the pipeline did not curate directions.

1. ATP:L-aspartate 4-phosphotransferase, EC 2.7.2.4
   ATP + L-aspartate(1-) ⇌ 4-phosphonato-L-aspartic acid(2-) + ADP  (intracellular)
   Genes: ECNA114_4079 or ECNA114_4180 or ECNA114_4646 or MetaCyc_GI9U_4181_MONOMER or MetaCyc_GI9U_4286_MONOMER or MetaCyc_GI9U_4763_MONOMER

2. L-Aspartate-4-semialdehyde:NADP+ oxidoreductase (phosphorylating), EC 1.2.1.11
   H(+) + 4-phosphonato-L-aspartic acid(2-) + NADPH ⇌ L-aspartate 4-semialdehyde + NADP(+) + phosphate  (intracellular)
   Genes: ECNA114_3543 or MetaCyc_GI9U_2453_MONOMER or MetaCyc_GI9U_3628_MONOMER

3. L-Homoserine:NAD+ oxidoreductase, EC 1.1.1.3
   H(+) + NADH(2-) + L-aspartate 4-semialdehyde ⇌ L-homoserine zwitterion + NAD(+)  (intracellular)
   Genes: ECNA114_4079 or ECNA114_4646

4. ATP:L-homoserine O-phosphotransferase, EC 2.7.1.39
   H(+) + O-phosphonato-L-homoserine(2-) + ADP ⇌ ATP + L-homoserine zwitterion  (intracellular)
   Genes: ECNA114_4647 or MetaCyc_GI9U_4764_MONOMER

5. L-homoserine:NADP+ oxidoreductase, EC 1.1.1.3
   H(+) + L-aspartate 4-semialdehyde + NADPH ⇌ L-homoserine zwitterion + NADP(+)  (intracellular)
   Genes: ECNA114_4079 or ECNA114_4646

6. p-Cumic alcohol:NADP+ oxidoreductase, EC 1.2.1.8
   H2O + betaine aldehyde + NADP(+) ⇌ 2 H(+) + betaine + NADPH  (intracellular)
   Genes: ECNA114_0303

7. p-cumic alcohol:NAD+ oxidoreductase, EC 1.2.1.3, 1.2.1.8
   H2O + betaine aldehyde + NAD(+) ⇌ 2 H(+) + NADH(2-) + betaine  (intracellular)
   Genes: ECNA114_0303 or MetaCyc_GI9U_311_MONOMER

8. Trimethylaminoacetate:L-homosysteine S-methyltransferase, EC 2.1.1.5
   homocysteine zwitterion + betaine ⇌ N,N-dimethylglycine zwitterion + L-methionine zwitterion  (intracellular)
   Genes: ECNA114_4121 or ECNA114_4168

9. 3-Phospho-D-glycerate:NAD+ 2-oxidoreductase, EC 1.1.1.95
   H(+) + NADH(2-) + 3-phospho-hydroxypyruvate ⇌ 3-phospho-D-glycerate + NAD(+)  (intracellular)
   Genes: ECNA114_2955 or MetaCyc_GI9U_3019_MONOMER

10. 2-Phospho-D-glycerate 2,3-phosphomutase, EC 5.4.2.1, 5.4.2.4
   3-phospho-D-glycerate ⇌ 2-phospho-D-glycerate  (intracellular)
   Genes: ECNA114_0685 or ECNA114_3766 or ECNA114_4638 or MetaCyc_GI9U_703_MONOMER or MetaCyc_GI9U_3853_MONOMER or MetaCyc_GI9U_4755_MONOMER

11. ATP:(R)-glycerate 2-phosphotransferase, EC 2.7.1.165, 2.7.1.31
   H(+) + 2-phospho-D-glycerate + ADP ⇌ D-glycerate + ATP  (intracellular)

12. ATP:(R)-glycerate 3-phosphotransferase, EC 2.7.1.31
   H(+) + 3-phospho-D-glycerate + ADP ⇌ D-glycerate + ATP  (intracellular)
   Genes: ECNA114_0491 or ECNA114_3205 or MetaCyc_GI9U_499_MONOMER or MetaCyc_GI9U_3273_MONOMER

13. D-Glycerate:NAD+ 2-oxidoreductase, EC 1.1.1.26, 1.1.1.29, 1.1.1.79, 1.1.1.81
   H(+) + NADH(2-) + 3-hydroxypyruvate ⇌ D-glycerate + NAD(+)  (intracellular)
   Genes: ECNA114_0825

14. D-Glycerate:NADP+ 2-oxidoreductase, EC 1.1.1.79, 1.1.1.81, 1.1.1.92
   H(+) + 3-hydroxypyruvate + NADPH ⇌ D-glycerate + NADP(+)  (intracellular)
   Genes: ECNA114_0825

15. R08558, EC 1.1.1.-, 1.1.1.1
   H(+) + betaine aldehyde + NADPH ⇌ NADP(+) + choline  (intracellular)
   Genes: ECNA114_0302

16. choline:acceptor 1-oxidoreductase, EC 1.1.99.1
   choline + an oxidized electron acceptor ⇌ AH2 + betaine aldehyde  (intracellular)
   Genes: ECNA114_0302 or MetaCyc_GI9U_310_MONOMER

17. R08557, EC 1.1.1.-, 1.1.1.1, 1.1.99.1
   H(+) + NADH(2-) + betaine aldehyde ⇌ NAD(+) + choline  (intracellular)
   Genes: ECNA114_0302

18. L-threonine:NAD+ oxidoreductase, EC 1.1.1.103
   2 H(+) + NADH(2-) + L-2-amino-3-oxobutanoate ⇌ L-threonine zwitterion + NAD(+)  (intracellular)
   Genes: ECNA114_3770 or MetaCyc_GI9U_3857_MONOMER

19. dihydrolipoylprotein:NAD+ oxidoreductase, EC 1.8.1.4
   H(+) + NADH(2-) + lipoylprotein ⇌ dihydrolipoylprotein + NAD(+)  (intracellular)
   Genes: ECNA114_0108 or ECNA114_4219

20. S-aminomethyldihydrolipoylprotein:(6S)-tetrahydrofolate aminomethyltransferase (ammonia-forming), EC 2.1.2.10
   NH4(+) + dihydrolipoylprotein + (6R)-5,10-methylenetetrahydrofolate ⇌ (6S)-5,6,7,8-tetrahydrofolate + S(8)-aminomethyldihydrolipoylprotein  (intracellular)
   Genes: ECNA114_2947 or ECNA114_2624

21. glycine:lipoylprotein oxidoreductase (decarboxylating and acceptor-aminomethylating), EC 1.4.4.2
   CO(2) + S(8)-aminomethyldihydrolipoylprotein ⇌ glycine + lipoylprotein  (intracellular)
   Genes: ECNA114_2945

22. L-Allothreonine acetaldehyde-lyase, EC 4.1.2.48, 4.1.2.49, 4.1.2.5
   glycine + acetaldehyde ⇌ L-allothreonine zwitterion  (intracellular)
   Genes: ECNA114_0812

23. 5,10-Methylenetetrahydrofolate:glycine hydroxymethyltransferase, EC 2.1.2.1
   (6R)-5,10-methylenetetrahydrofolate + H2O + glycine ⇌ L-serine + (6S)-5,6,7,8-tetrahydrofolate  (intracellular)
   Genes: ECNA114_2624 or ECNA114_2947 or MetaCyc_GI9U_2676_MONOMER

24. O-phospho-L-serine phosphohydrolase, EC 3.1.3.2, 3.1.3.26, 3.1.3.3, 3.1.3.8
   H2O + O-phospho-L-serine ⇌ L-serine + phosphate  (intracellular)
   Genes: ECNA114_4629 or MetaCyc_GI9U_4746_MONOMER

25. L-serine ammonia-lyase, EC 4.2.1.13, 4.3.1.15, 4.3.1.17, 4.3.1.19
   NH4(+) + pyruvate ⇌ L-serine  (intracellular)
   Genes: ECNA114_1859 or ECNA114_2836 or ECNA114_4347 or ECNA114_39121 or ECNA114_4342 or MetaCyc_GI9U_1889_MONOMER or MetaCyc_GI9U_2895_MONOMER or MetaCyc_GI9U_4455_MONOMER

26. CDP-diacylglycerol:L-serine 3-phosphatidyltransferase, EC 2.7.8.8
   H(+) + CMP + 3-sn-phosphatidyl-L-serine ⇌ a CDP-diacylglycerol + L-serine  (intracellular)
   Genes: ECNA114_2658 or MetaCyc_GI9U_2710_MONOMER

27. L-serine hydro-lyase [adding 1-C-(indol-3-yl)glycerol 3-phosphate; L-tryptophan and glyceraldehyde-3-phosphate-forming], EC 4.2.1.20
   H2O + D-glyceraldehyde 3-phosphate + L-tryptophan zwitterion ⇌ L-serine + (1S,2R)-1-C-(indol-3-yl)glycerol 3-phosphate(2-)  (intracellular)
   Genes: ECNA114_1448 or ECNA114_1449 or MetaCyc_GI9U_1473_MONOMER or MetaCyc_GI9U_1474_MONOMER

28. L-Serine:glyoxylate aminotransferase, EC 2.6.1.45
   L-serine + glyoxylate ⇌ glycine + 3-hydroxypyruvate  (intracellular)
   Genes: ECNA114_2624

29. L-threonine acetaldehyde-lyase (glycine-forming), EC 4.1.2.48, 4.1.2.5
   glycine + acetaldehyde ⇌ L-threonine zwitterion  (intracellular)
   Genes: ECNA114_0812 or MetaCyc_GI9U_830_MONOMER

30. L-threonine ammonia-lyase (2-oxobutanoate-forming), EC 4.3.1.19
   NH4(+) + 2-oxobutanoate ⇌ L-threonine zwitterion  (intracellular)
   Genes: ECNA114_39121 or ECNA114_4342 or MetaCyc_GI9U_4007_MONOMER or MetaCyc_GI9U_4008_MONOMER or MetaCyc_GI9U_4450_MONOMER

31. O-phospho-L-homoserine phosphate-lyase (adding water;L-threonine-forming), EC 4.2.3.1, 4.2.99.2
   O-phosphonato-L-homoserine(2-) + H2O ⇌ L-threonine zwitterion + phosphate  (intracellular)
   Genes: ECNA114_4648 or MetaCyc_GI9U_4765_MONOMER

32. Acetyl-CoA:glycine C-acetyltransferase, EC 2.3.1.29, 2.3.1.37
   H(+) + CoA + L-2-amino-3-oxobutanoate ⇌ acetyl-CoA(4-) + glycine  (intracellular)
   Genes: ECNA114_3771 or MetaCyc_GI9U_3858_MONOMER

33. 3-Phosphoserine:2-oxoglutarate aminotransferase, EC 2.6.1.52
   2-oxoglutarate + O-phospho-L-serine ⇌ 3-phospho-hydroxypyruvate + L-glutamate  (intracellular)
   Genes: ECNA114_0939 or MetaCyc_GI9U_959_MONOMER

34. D-serine ammonia-lyase, EC 4.3.1.18
   NH4(+) + pyruvate ⇌ D-serine zwitterion  (intracellular)
   Genes: ECNA114_2448 or MetaCyc_GI9U_2493_MONOMER

35. aminoacetone:oxygen oxidoreductase(deaminating), EC 1.4.3.21, 1.4.3.4
   NH4(+) + hydrogen peroxide + methylglyoxal ⇌ ammonioacetone + H2O + dioxygen  (intracellular)

Subsystem: Glycine, serine and threonine metabolism